Citric acid cycle in Shigella flexneri 2002017
Subsystem of AGORA 1.03 Shigella flexneri 2002017, a genome-scale metabolic model of Shigella flexneri 2002017. It holds 26 reactions and 47 genes.

1. Aconitase (ACONT), EC 4.2.1.3
   Citrate <=> Isocitrate  (cytosol)
   Genes: 591020.3.peg.130 or 591020.3.peg.1553

2. aconitase (half-reaction B, Isocitrate hydro-lyase) (ACONTb), EC 4.2.1.3
   cis-Aconitate + H2O <=> Isocitrate  (cytosol)
   Genes: g.2556.peg.413 or (g.2556.peg.221 and (g.2556.peg.413 or g.2556.peg.221))

3. Isocitrate Dehydrogenase (NADP) (ICDHy)
   Isocitrate + NADP+ => 2-Oxoglutarate + CO2 + NADPH  (cytosol)
   Genes: 591020.3.peg.1413

4. 2-oxoglutarate dehydrogenase (r0163c)
   2-Oxoglutarate + H+ + Thiamine diphosphate => 3-Carboxy-1-hydroxypropyl-ThPP + CO2  (cytosol)
   Genes: g.2556.peg.5520

5. 3-Carboxy-1-hydroxypropyl-ThPP:lipoamide (3CARLPDH)
   3-Carboxy-1-hydroxypropyl-ThPP + lipoamide <=> S-Succinyldihydrolipoamide + Thiamine diphosphate  (cytosol)
   Genes: g.2556.peg.5520

6. Isocitrate lyase (ICL), EC 4.1.3.1
   Isocitrate => glyoxylate + Succinate  (cytosol)
   Genes: 591020.3.peg.4770 or 591020.3.peg.4771 or 591020.3.peg.4772

7. succinate dehydrogenase (SUCD1), EC 1.3.5.1
   FAD + Succinate <=> FADH2 + Fumarate  (cytosol)
   Genes: g.2556.peg.5248 or g.2556.peg.5312 or ((g.2556.peg.5059 or g.2556.peg.4490) and (g.2556.peg.5124 or g.2556.peg.4872) and unknown gene) or g.2556.peg.4604 or g.2556.peg.4411

8. fumarate reductase (FRD2)
   Fumarate + Menaquinol 8 => Menaquinone 8 + Succinate  (cytosol)
   Genes: (591020.3.peg.5048 and 591020.3.peg.5049 and 591020.3.peg.5050 and 591020.3.peg.5051) or (591020.3.peg.668 and 591020.3.peg.669 and 591020.3.peg.670 and 591020.3.peg.671)

9. Malate dehydrogenase (menaquinone 8 as acceptor) (MDH3)
   (S)-malate(2-) + Menaquinone 8 => Menaquinol 8 + Oxaloacetate  (cytosol)
   Genes: 591020.3.peg.2746 or 591020.3.peg.2747 or 591020.3.peg.2748

10. Malate Dehydrogenase (MDH), EC 1.1.1.299, 1.1.1.37
   (S)-malate(2-) + NAD+ <=> H+ + NADH + Oxaloacetate  (cytosol)
   Genes: 591020.3.peg.3863 or 591020.3.peg.872

11. ITP oxaloacetate carboxy lyase adding ITP phosphoenolpyruvate forming, irreversible (OAACLi)
   ITP(3-) + Oxaloacetate => CO2 + IDP(3-) + Phosphoenolpyruvate  (cytosol)
   Genes: g.2556.peg.3361

12. Oxaloacetate synthase, reversible (OAASr)
   Citrate + CoA + H+ <=> Acetyl-CoA + H2O + Oxaloacetate  (cytosol)
   Genes: 591020.3.peg.673

13. phosphoenolpyruvate carboxykinase (PPCK), EC 4.1.1.49
   ATP + Oxaloacetate => ADP + CO2 + Phosphoenolpyruvate  (cytosol)
   Genes: 591020.3.peg.4011

14. succinate dehydrogenase (irreversible) (menaquinone8) (SUCDimq)
   Menaquinone 8 + Succinate => Fumarate + Menaquinol 8  (cytosol)
   Genes: (591020.3.peg.5048 and 591020.3.peg.5049 and 591020.3.peg.5050 and 591020.3.peg.5051) or (591020.3.peg.668 and 591020.3.peg.669 and 591020.3.peg.670 and 591020.3.peg.671)

15. fumarate reductase (FRD3), EC 1.3.99.1
   2-Demethylmenaquinol 8 + Fumarate => 2-Demethylmenaquinone 8 + Succinate  (cytosol)
   Genes: (591020.3.peg.5048 and 591020.3.peg.5049 and 591020.3.peg.5050 and 591020.3.peg.5051) or (591020.3.peg.668 and 591020.3.peg.669 and 591020.3.peg.670 and 591020.3.peg.671)

16. succinate dehydrogenase (irreversible) (SUCDi)
   Ubiquinone-8 + Succinate => Fumarate + Ubiquinol-8  (cytosol)
   Genes: (591020.3.peg.5048 and 591020.3.peg.5049 and 591020.3.peg.5050 and 591020.3.peg.5051) or (591020.3.peg.668 and 591020.3.peg.669 and 591020.3.peg.670 and 591020.3.peg.671)

17. fumarate reductase (FRD7)
   Fumarate + Ubiquinol-8 => Ubiquinone-8 + Succinate  (cytosol)

18. succinyl-CoA synthetase (ADP-forming) (SUCOAS), EC 6.2.1.5
   ATP + CoA + Succinate <=> ADP + phosphate + Succinyl-CoA  (cytosol)
   Genes: 591020.3.peg.663 or 591020.3.peg.664

19. succinyl-CoA:enzyme N6-(dihydrolipoyl)lysine S-succinyltransferase, irreversible (r0556ci)
   dihydrolipoamide + Succinyl-CoA => S-Succinyldihydrolipoamide + CoA  (cytosol)
   Genes: g.2556.peg.5216

20. Fumarase (FUM), EC 4.2.1.2
   Fumarate + H2O <=> (S)-malate(2-)  (cytosol)
   Genes: 591020.3.peg.1975 or 591020.3.peg.1976 or 591020.3.peg.4799

21. (S)-Malate:FAD oxidoreductase, irreversible (MALFADOi)
   FAD + (S)-malate(2-) => FADH2 + Oxaloacetate  (cytosol)
   Genes: g.2556.peg.1775 or g.2556.peg.1786 or g.2556.peg.1901

22. Malate dehydrogenase (ubiquinone 8 as acceptor) (MDH2)
   (S)-malate(2-) + Ubiquinone-8 => Oxaloacetate + Ubiquinol-8  (cytosol)
   Genes: 591020.3.peg.2746 or 591020.3.peg.2747 or 591020.3.peg.2748

23. malic enzyme (NAD) (ME1), EC 1.1.1.38, 1.1.1.39
   (S)-malate(2-) + NAD+ => CO2 + NADH + pyruvate  (cytosol)
   Genes: g.2556.peg.1249 or g.2556.peg.1377

24. aconitase (half-reaction A, Citrate hydro-lyase) (ACONTa), EC 4.2.1.3
   Citrate <=> cis-Aconitate + H2O  (cytosol)
   Genes: g.2556.peg.413 or ((g.2556.peg.221 or g.2556.peg.413) and g.2556.peg.221)

25. Citrate Lyase (CITL), EC 4.1.3.6
   Citrate => acetate + Oxaloacetate  (cytosol)
   Genes: g.2556.peg.5358 or g.2556.peg.5097 or g.2556.peg.5281

26. succinate dehyrdogenase (SUCD4)
   FADH2 + Ubiquinone-8 <=> FAD + Ubiquinol-8  (cytosol)
   Genes: ((g.2556.peg.5059 or g.2556.peg.4490) and (g.2556.peg.5124 or g.2556.peg.4872)) or g.2556.peg.5248 or g.2556.peg.5312

Genes: g.2556.peg.5520, 591020.3.peg.130, 591020.3.peg.1553, g.2556.peg.413, g.2556.peg.221, g.2556.peg.5358, g.2556.peg.5097, g.2556.peg.5281, 591020.3.peg.5048, 591020.3.peg.5049, 591020.3.peg.5050, 591020.3.peg.5051, 591020.3.peg.668, 591020.3.peg.669, 591020.3.peg.670, 591020.3.peg.671, 591020.3.peg.1975, 591020.3.peg.1976, 591020.3.peg.4799, 591020.3.peg.1413, 591020.3.peg.4770, 591020.3.peg.4771, 591020.3.peg.4772, g.2556.peg.1775, g.2556.peg.1786, g.2556.peg.1901, 591020.3.peg.3863, 591020.3.peg.872, 591020.3.peg.2746, 591020.3.peg.2747, 591020.3.peg.2748, g.2556.peg.1249, g.2556.peg.1377, g.2556.peg.3361, 591020.3.peg.673, 591020.3.peg.4011, g.2556.peg.5248, g.2556.peg.5312, g.2556.peg.5059, g.2556.peg.4490, g.2556.peg.5124, g.2556.peg.4872, g.2556.peg.4604, g.2556.peg.4411, 591020.3.peg.663, 591020.3.peg.664, g.2556.peg.5216